1280940.3 (emmamglass/PATHGENN): Phenylalanine metabolism
Organism: Mycoplasmoides pneumoniae M2592
5 reactions and 4 genes.
The model file names no subsystems; reactions are grouped by the subsystem or pathway that their identifiers have in BiGG, VMH, KEGG or MetaCyc, so a group may be only a fragment of its pathway.
Gene identifiers with a prefix, such as mdv:C5Q96_00430, appear to be sequence matches in KEGG and can belong to other species.

1. Phenylalanine Transaminase, EC 2.6.1.1, 2.6.1.5, 2.6.1.57
   Phenylpyruvate + L-Glutamate <-> L-Phenylalanine + 2-Oxoglutarate  (cytosol)
   Genes: mdv:C5Q96_00430

2. 2-phenylacetamide amidohydrolase, EC 3.5.1.4
   2-Phenylacetamide + H2O + H+ <-> PACT + NH3  (cytosol)
   Genes: lagg:B0E33_10030

3. 2,3-Dehydroadipyl-Coa Hydratase, EC 4.2.1.17
   (3S)-3-Hydroxyadipyl-CoA <-> 5-Carboxy-2-pentenoyl-CoA + H2O  (cytosol)
   Genes: dex:HWD60_13890

4. 2-hydroxy-6-ketononotrienedioate hydrolase, EC 3.7.1.-, 3.7.1.14
   2-Hydroxy-6-ketononatrienedioate + H2O -> Oxopent-4-enoate + H+ + Fumarate  (cytosol)
   Genes: ise:JBKA6_1391

5. 2-Hydroxy-6-Oxonona-2,4-Diene-1,9-Dioate Succinylhydrolase, EC 3.7.1.-, 3.7.1.14
   2-Hydroxy-6-oxonona-2,4-diene-1,9-dioate + H2O -> Succinate + H+ + Oxopent-4-enoate  (cytosol)
   Genes: ise:JBKA6_1391